One subsystem of SRR9219989.asm1 (Gibbons-Lab/2021_microbiome_course_data), a genome-scale metabolic model of an organism or community that the file does not name: 210 reactions and 248 genes.
The model file names no subsystems; reactions are grouped by the subsystem or pathway that their identifiers have in BiGG, VMH, KEGG or MetaCyc, so a group may be only a fragment of its pathway.

1. S-Propane-1,2-diol facilitated transport
   (S)-Propane-1,2-diol [extracellular space] <=> (S)-Propane-1,2-diol [cytosol]
   Genes: k141_66_59

2. Lacaldehyde reductase (S-propane-1,2-diol forming), EC 1.1.1.77
   H+ + L-Lactaldehyde + NADH <=> (S)-Propane-1,2-diol + NAD+  (cytosol)
   Genes: k141_189_66 or k141_87_54

3. 1,3-propanediol dehydrogenase
   3-Hydroxypropanal + H+ + NADPH <=> 1,3-Propanediol + NADP+  (cytosol)
   Genes: k141_30_56

4. 2-dehydro-D-gluconate reductase (NADH)
   2-Dehydro-D-gluconate + H+ + NADH => D-Gluconate + NAD+  (cytosol)
   Genes: k141_85_16

5. 5-keto-D-gluconate 5-reductase
   D-Gluconate + NAD+ <=> 5-Dehydro-D-gluconate + H+ + NADH  (cytosol)
   Genes: k141_189_25 or k141_61_134

6. 5-dehydro-D-gluconate reductase, EC 1.1.1.69
   5-Dehydro-D-gluconate + H+ + NADPH => D-Gluconate + NADP+  (cytosol)
   Genes: k141_61_134

7. Gluconokinase, EC 2.7.1.12
   ATP + D-Gluconate => 6-Phospho-D-gluconate + ADP + H+  (cytosol)
   Genes: k141_188_100 or k141_33_9 or k141_61_136

8. Phosphogluconate phosphatase
   6-Phospho-D-gluconate + H2O => D-Gluconate + Phosphate  (cytosol)
   Genes: k141_24_32 or k141_36_6

9. L-idonate 5-dehydrogenase, EC 1.1.1.264, 1.1.1.366
   5-Dehydro-D-gluconate + H+ + NADH <=> L-Idonate + NAD+  (cytosol)
   Genes: k141_61_135

10. L-indonate 5-dehydrogenase (NADP), EC 1.1.1.264
   5-Dehydro-D-gluconate + H+ + NADPH => L-Idonate + NADP+  (cytosol)
   Genes: k141_61_135

11. 2-dehydro-D-gluconate reductase (NADPH), EC 1.1.1.215
   2-Dehydro-D-gluconate + H+ + NADPH => D-Gluconate + NADP+  (cytosol)
   Genes: k141_85_16

12. 2hh24dd hydratase
   2-Hydroxyhepta-2-4-dienedioate + H2O => 2,4-Dihydroxyhept-2-enedioate  (cytosol)
   Genes: k141_87_48

13. 2,4-dihydroxyhept-2-ene-1,7-dioic acid aldolase, EC 4.1.2.52
   2,4-Dihydroxyhept-2-enedioate => Pyruvate + Succinic semialdehyde  (cytosol)
   Genes: k141_270_4

14. 2-dehydro-3-deoxy-6-phosphogalactonate aldolase, EC 4.1.2.21, 4.1.2.55
   2-Dehydro-3-deoxy-D-galactonate 6-phosphate <=> Glyceraldehyde 3-phosphate + Pyruvate  (cytosol)
   Genes: k141_144_8

15. Glyceraldehyde-3-phosphate phosphatase
   Glyceraldehyde 3-phosphate + H2O => D-Glyceraldehyde + Phosphate  (cytosol)
   Genes: k141_192_113

16. Alcohol dehydrogenase (glycerol), EC 1.1.1.21, 1.1.1.72
   D-Glyceraldehyde + H+ + NADH <=> Glycerol + NAD+  (cytosol)
   Genes: k141_174_1 or k141_212_30 or k141_237_42 or k141_30_56 or k141_57_69 or k141_85_55 or k141_85_57 or k141_87_54

17. Glycerol dehydrogenase, EC 1.1.1.6
   Glycerol + NAD+ => Dihydroxyacetone + H+ + NADH  (cytosol)
   Genes: k141_66_84 or k141_84_159

18. Dihydroxyacetone phosphotransferase, EC 2.7.1.121
   Dihydroxyacetone + Phosphoenolpyruvate => Dihydroxyacetone phosphate + Pyruvate  (cytosol)
   Genes: (k141_182_17 and k141_182_18) or (k141_143_88 and k141_182_17 and k141_182_18) or (k141_143_88 and k141_143_89 and k141_182_16 and k141_182_17 and k141_182_18)

19. Alkaline phosphatase, EC 3.1.3.1, 3.1.3.2
   Dihydroxyacetone phosphate + H2O => Dihydroxyacetone + Phosphate  (cytosol)
   Genes: k141_263_17 or k141_36_6

20. L-fuculose 1-phosphate aldolase, EC 4.1.2.17
   L-Fuculose 1-phosphate <=> Dihydroxyacetone phosphate + L-Lactaldehyde  (cytosol)
   Genes: k141_189_65 or k141_61_62

21. Glycerol-3-phosphate dehydrogenase (NADP), EC 1.1.1.94
   Glycerol 3-phosphate + NADP+ <=> Dihydroxyacetone phosphate + H+ + NADPH  (cytosol)
   Genes: k141_85_76

22. Rhamnulose-1-phosphate aldolase, EC 4.1.2.19
   L-Rhamnulose 1-phosphate <=> Dihydroxyacetone phosphate + L-Lactaldehyde  (cytosol)
   Genes: k141_66_34 or k141_66_36

23. Tagatose-bisphosphate aldolase, EC 4.1.2.40
   D-Tagatose 1,6-biphosphate <=> Dihydroxyacetone phosphate + Glyceraldehyde 3-phosphate  (cytosol)
   Genes: k141_221_69 or (k141_212_22 and k141_221_62) or (k141_212_22 and k141_44_36) or (k141_221_62 and k141_221_69) or (k141_44_35 and k141_44_36)

24. Lactaldehyde dehydrogenase, EC 1.2.1.22
   H2O + L-Lactaldehyde + NAD+ => 2 H+ + L-Lactate + NADH  (cytosol)
   Genes: k141_143_58 or k141_29_56 or k141_57_12 or k141_85_55 or k141_87_7

25. Lacaldehyde reductase (S-propane-1,2-diol forming)
   H+ + L-Lactaldehyde + NADPH => (S)-Propane-1,2-diol + NADP+  (cytosol)
   Genes: k141_87_24

26. Methylisocitrate lyase, EC 4.1.3.30
   Methylisocitrate <=> Pyruvate + Succinate  (cytosol)
   Genes: k141_195_39 or k141_87_30

27. 3-oxoacid CoA-transferase (Succinyl-CoA: 3-methylbutanoate)
   3-Methylbutanoic acid + Succinyl-CoA <=> Isovaleryl-CoA + Succinate  (cytosol)
   Genes: k141_78_58

28. 3-Methylbutanoyl-CoA:(acceptor) 2,3-oxidoreductase, EC 1.3.8.4, 1.3.8.7, 1.3.99.10
   FAD + Isovaleryl-CoA <=> 3-Methylbut-2-enoyl-CoA + FADH2  (cytosol)
   Genes: k141_4_98

29. Propanoyl-CoA: succinate CoA-transferase, EC 2.8.3.1
   Propanoyl-CoA + Succinate => Propionate (n-C3:0) + Succinyl-CoA  (cytosol)
   Genes: k141_78_58

30. Acetate-CoA ligase (ADP-forming), EC 6.2.1.13
   ATP + CoA + Propionate (n-C3:0) => ADP + Phosphate + Propanoyl-CoA  (cytosol)
   Genes: k141_179_55 or k141_87_33

31. 2-methylcitrate synthase, EC 2.3.3.5
   H2O + Oxaloacetate + Propanoyl-CoA => 2-Methylcitrate + CoA + H+  (cytosol)
   Genes: k141_87_31

32. 2-methylcitrate dehydratase, EC 4.2.1.79
   2-Methylcitrate => Cis-2-Methylaconitate + H2O  (cytosol)
   Genes: k141_87_32

33. 2-methylisocitrate dehydratase, EC 4.2.1.99
   Cis-2-Methylaconitate + H2O <=> Methylisocitrate  (cytosol)
   Genes: k141_29_27 or k141_4_20 or k141_54_1

34. Propanoyl-CoA:NADP+ 2-oxidoreductase, EC 1.3.1.-, 1.3.1.84
   NADP+ + Propanoyl-CoA <=> H+ + NADPH + Propenoyl-CoA  (cytosol)
   Genes: k141_212_30

35. Phosphate acetyltransferase, EC 2.3.1.222, 2.3.1.8
   Phosphate + Propanoyl-CoA => CoA + Propanoyl phosphate  (cytosol)
   Genes: k141_10_7 or k141_143_50 or k141_27_50

36. Propionate kinase, EC 2.7.2.15
   ADP + Propanoyl phosphate <=> ATP + Propionate (n-C3:0)  (cytosol)
   Genes: k141_192_279 or k141_221_47 or k141_27_49

37. Methylmalonyl-CoA mutase
   Succinyl-CoA => (S)-Methylmalonyl-CoA  (cytosol)
   Genes: k141_78_55

38. Methylmalonyl-CoA decarboxylase, EC 4.1.1.41, 4.1.1.9
   H+ + (S)-Methylmalonyl-CoA => CO2 + Propanoyl-CoA  (cytosol)
   Genes: k141_78_57

39. Methylmalonyl-CoA epimerase, EC 5.1.99.1
   (R)-Methylmalonyl-CoA <=> (S)-Methylmalonyl-CoA  (cytosol)

40. Methylmalonyl-CoA mutase, EC 5.4.99.2
   Succinyl-CoA => (R)-Methylmalonyl-CoA  (cytosol)
   Genes: k141_78_55

41. Glycerol kinase, EC 2.7.1.30
   ATP + Glycerol => ADP + Glycerol 3-phosphate + H+  (cytosol)
   Genes: k141_189_62 or k141_33_9 or k141_66_58

42. Glycerol-3-phosphatase, EC 3.1.3.2, 3.1.3.21
   Glycerol 3-phosphate + H2O => Glycerol + Phosphate  (cytosol)
   Genes: k141_252_51 or k141_27_46 or k141_84_103

43. 3-hydroxycinnamate hydroxylase, EC 1.14.13.127
   3-hydroxycinnamic acid + H+ + NADH + O2 => 2,3-dihydroxicinnamic acid + H2O + NAD+  (cytosol)
   Genes: k141_87_45

44. 2,3-dihydroxycinnamate 1,2-dioxygenase, EC 1.13.11.16
   2,3-dihydroxicinnamic acid + O2 => H+ + 2-hydroxy-6-ketononatrienedioate  (cytosol)
   Genes: k141_87_46

45. 2-hydroxy-6-ketononotrienedioate hydrolase, EC 3.7.1.14
   H2O + 2-hydroxy-6-ketononatrienedioate => Fumarate + H+ + 2-Oxopent-4-enoate  (cytosol)
   Genes: k141_87_47

46. 2-oxopent-4-enoate hydratase, EC 4.2.1.80
   H2O + 2-Oxopent-4-enoate => 4-Hydroxy-2-oxopentanoate  (cytosol)
   Genes: k141_87_48

47. 4-hydroxy-2-oxopentanoate aldolase, EC 4.1.2.n4, 4.1.3.39
   4-Hydroxy-2-oxopentanoate => Acetaldehyde + Pyruvate  (cytosol)
   Genes: k141_87_50

48. Aldehyde dehydrogenase (acetaldehyde, NAD), EC 1.2.1.3, 1.2.1.5
   Acetaldehyde + H2O + NAD+ => Acetate + 2 H+ + NADH  (cytosol)
   Genes: k141_143_58 or k141_192_132 or k141_29_56 or k141_65_25 or k141_85_55 or k141_87_7

49. Aldehyde dehydrogenase (acetaldehyde, NADP), EC 1.2.1.-, 1.2.1.4, 1.2.1.5
   Acetaldehyde + H2O + NADP+ => Acetate + 2 H+ + NADPH  (cytosol)
   Genes: k141_143_58 or k141_192_132 or k141_30_56 or k141_30_62 or k141_61_137 or k141_72_10 or k141_85_55 or k141_87_7

50. 3-(3-hydroxy-phenyl)propionate hydroxylase, EC 1.14.13.127
   3-(3-hydroxy-phenyl)propionate + H+ + NADH + O2 => 3-(2,3-Dihydroxyphenyl)propanoate + H2O + NAD+  (cytosol)
   Genes: k141_87_45

51. 2,3-dihydroxypheylpropionate 1,2-dioxygenase, EC 1.13.11.16
   3-(2,3-Dihydroxyphenyl)propanoate + O2 => H+ + 2-Hydroxy-6-oxonona-2,4-diene-1,9-dioate  (cytosol)
   Genes: k141_87_46

52. 2-hydroxy-6-ketonona-2,4-dienedioic acid hydrolase, EC 3.7.1.14
   H2O + 2-Hydroxy-6-oxonona-2,4-diene-1,9-dioate => H+ + 2-Oxopent-4-enoate + Succinate  (cytosol)
   Genes: k141_87_47

53. Alpha-amylase
   1,4-alpha-D-glucan => Maltohexaose  (cytosol)
   Genes: k141_192_305

54. Amylomaltase (maltohexaose), EC 2.4.1.25
   Maltose + Maltohexaose => D-Glucose + Maltoheptaose  (cytosol)
   Genes: k141_188_76

55. Xylose isomerase, EC 5.3.1.5
   D-Glucose <=> D-Fructose  (cytosol)
   Genes: k141_85_29

56. Hexokinase (D-fructose:ATP), EC 2.7.1.1, 2.7.1.4
   ATP + D-Fructose => ADP + D-Fructose 6-phosphate + H+  (cytosol)
   Genes: k141_144_76 or k141_185_14 or k141_263_28 or k141_33_8

57. Allulose 6-phosphate epimerase, EC 5.1.3.-
   Allulose 6-phosphate <=> D-Fructose 6-phosphate  (cytosol)
   Genes: k141_179_37

58. D-fructose 6-phosphate phosphatase
   D-Fructose 6-phosphate + H2O => D-Fructose + Phosphate  (cytosol)
   Genes: k141_144_4 or k141_150_64 or k141_252_51 or k141_27_46 or k141_36_6

59. Mannitol-1-phosphate 5-dehydrogenase, EC 1.1.1.17
   D-Mannitol 1-phosphate + NAD+ <=> D-Fructose 6-phosphate + H+ + NADH  (cytosol)
   Genes: k141_85_65

60. Mannose-6-phosphate isomerase, EC 5.3.1.8
   D-Mannose 6-phosphate <=> D-Fructose 6-phosphate  (cytosol)
   Genes: k141_170_7 or k141_186_20

61. Sorbitol-6-phosphate dehydrogenase, EC 1.1.1.140
   NAD+ + D-Sorbitol 6-phosphate <=> D-Fructose 6-phosphate + H+ + NADH  (cytosol)
   Genes: k141_36_16

62. Maltodextrin glucosidase (maltoheptaose), EC 3.2.1.20
   H2O + Maltoheptaose => D-Glucose + Maltohexaose  (cytosol)
   Genes: k141_263_36 or k141_61_109

63. Maltodextrin glucosidase (maltohexaose), EC 3.2.1.20
   H2O + Maltohexaose => D-Glucose + Maltopentaose  (cytosol)
   Genes: k141_263_36 or k141_61_109

64. Amylomaltase (maltopentaose), EC 2.4.1.25
   Maltose + Maltopentaose => D-Glucose + Maltohexaose  (cytosol)
   Genes: k141_188_76

65. Maltodextrin phosphorylase (maltohexaose), EC 2.4.1.1
   Maltohexaose + Phosphate <=> D-Glucose 1-phosphate + Maltopentaose  (cytosol)
   Genes: k141_188_77

66. Maltodextrin phosphorylase (maltopentaose), EC 2.4.1.1
   Maltopentaose + Phosphate <=> D-Glucose 1-phosphate + Maltotetraose  (cytosol)
   Genes: k141_188_77

67. Maltodextrin phosphorylase (maltoheptaose), EC 2.4.1.1
   Maltoheptaose + Phosphate <=> D-Glucose 1-phosphate + Maltohexaose  (cytosol)
   Genes: k141_188_77

68. Phosphoglucomutase, EC 5.4.2.2, 5.4.2.5, 5.4.2.8
   D-Glucose 1-phosphate <=> D-Glucose 6-phosphate  (cytosol)
   Genes: k141_186_19 or k141_221_102 or k141_24_32 or k141_29_73 or k141_36_6 or k141_84_90 or k141_85_80

69. Alpha,alpha-trehalose-phosphate synthase (UDP-forming), EC 2.4.1.15
   D-Glucose 6-phosphate + UDPglucose => H+ + Alpha,alpha'-Trehalose 6-phosphate + UDP  (cytosol)
   Genes: k141_192_278

70. Trehalose-6-phosphate hydrolase, EC 3.2.1.122, 3.2.1.93
   H2O + Alpha,alpha'-Trehalose 6-phosphate => D-Glucose 6-phosphate + D-Glucose  (cytosol)
   Genes: k141_61_109

71. Trehalose-phosphatase, EC 3.1.3.12
   H2O + Alpha,alpha'-Trehalose 6-phosphate => Phosphate + Trehalose  (cytosol)
   Genes: k141_192_278 or k141_192_279 or k141_221_47 or k141_29_72

72. Maltose trehalose isomerase, EC 5.4.99.16
   Trehalose <=> Maltose  (cytosol)
   Genes: k141_61_109 or k141_85_35

73. Amylomaltase (maltotriose), EC 2.4.1.25
   Maltose + Maltotriose => D-Glucose + Maltotetraose  (cytosol)
   Genes: k141_188_76

74. Amylomaltase (maltotetraose), EC 2.4.1.25
   Maltose + Maltotetraose => D-Glucose + Maltopentaose  (cytosol)
   Genes: k141_188_76

75. Maltodextrin glucosidase (maltopentaose), EC 3.2.1.20, 3.2.1.74
   H2O + Maltopentaose => D-Glucose + Maltotetraose  (cytosol)
   Genes: k141_263_36 or k141_61_109

76. Maltodextrin glucosidase (maltotetraose)
   H2O + Maltotetraose => D-Glucose + Maltotriose  (cytosol)
   Genes: k141_263_36 or k141_61_109

77. Maltodextrin glucosidase (maltotriose), EC 3.2.1.20
   H2O + Maltotriose => D-Glucose + Maltose  (cytosol)
   Genes: k141_263_36 or k141_61_109 or k141_66_7

78. Alpha,alpha-trehalase, EC 3.2.1.28
   H2O + Trehalose => 2 D-Glucose  (cytosol)
   Genes: k141_182_15 or k141_185_21

79. TREP
   Phosphate + Trehalose => D-Glucose 1-phosphate + D-Glucose  (cytosol)
   Genes: k141_29_72

80. UDPglucose--hexose-1-phosphate uridylyltransferase, EC 2.7.7.12
   Alpha-D-Galactose 1-phosphate + UDPglucose <=> D-Glucose 1-phosphate + UDPgalactose  (cytosol)
   Genes: k141_84_11

81. UDPglucose 4-epimerase, EC 5.1.3.2
   UDPglucose <=> UDPgalactose  (cytosol)
   Genes: k141_150_24 or k141_84_10 or k141_85_86

82. Alpha-amylase (periplasm)
   1,4-alpha-D-glucan => Maltohexaose  (periplasm)
   Genes: k141_85_35

83. Arbutin 6-phosphate glucohydrolase, EC 3.2.1.86
   Arbutin 6-phosphate + H2O => D-Glucose 6-phosphate + Hydroquinone  (cytosol)
   Genes: k141_192_120 or k141_217_9 or k141_36_27 or k141_78_42 or (k141_192_120 and k141_78_42)

84. N-acetylmuramate 6-phosphate hydrolase, EC 4.2.1.126
   N-acetylmuramate 6-phosphate + H2O => N-Acetyl-D-glucosamine 6-phosphate + D-Lactate  (cytosol)
   Genes: k141_143_77

85. N-acetylglucosamine-6-phosphate deacetylase, EC 3.5.1.25
   N-Acetyl-D-glucosamine 6-phosphate + H2O => Acetate + D-Glucosamine 6-phosphate  (cytosol)
   Genes: k141_221_67 or k141_84_101

86. Glucosamine-6-phosphate deaminase, EC 3.5.99.6
   D-Glucosamine 6-phosphate + H2O => D-Fructose 6-phosphate + Ammonium  (cytosol)
   Genes: k141_221_73 or k141_84_100

87. N-acetylmannosamine 6-phosphate epimerase, EC 5.1.3.9
   N-Acetyl-D-mannosamine 6-phosphate <=> N-Acetyl-D-glucosamine 6-phosphate  (cytosol)
   Genes: k141_221_143

88. N-Acetylneuraminate lyase, EC 4.1.3.3
   N-Acetylneuraminate => N-Acetyl-D-mannosamine + Pyruvate  (cytosol)
   Genes: k141_221_145

89. N-acetyl-D-mannosamine kinase, EC 2.7.1.60
   N-Acetyl-D-mannosamine + ATP => N-Acetyl-D-mannosamine 6-phosphate + ADP + H+  (cytosol)
   Genes: k141_221_142

90. Adenosine hydrolase, EC 3.2.2.1, 3.2.2.7, 3.2.2.8
   Adenosine + H2O => Adenine + D-Ribose  (cytosol)
   Genes: k141_270_92 or k141_4_107 or k141_84_116

91. Ribokinase, EC 2.7.1.15
   ATP + D-Ribose => ADP + H+ + Alpha-D-Ribose 5-phosphate  (cytosol)
   Genes: k141_175_23 or k141_33_8 or k141_66_12 or k141_97_6

92. Phosphopentomutase, EC 5.4.2.2, 5.4.2.7
   Alpha-D-Ribose 1-phosphate <=> Alpha-D-Ribose 5-phosphate  (cytosol)
   Genes: k141_186_19 or k141_188_38 or k141_221_102 or k141_4_158

93. Ribose 5-phosphate phosphatase
   H2O + Alpha-D-Ribose 5-phosphate => Phosphate + D-Ribose  (cytosol)
   Genes: k141_144_4 or k141_252_51 or k141_27_46 or k141_36_6 or k141_84_103

94. Alcohol dehydrogenase (butanol), EC 1.1.1.-
   Butanol + NAD+ <=> Butanal + H+ + NADH  (cytosol)
   Genes: k141_174_1 or k141_85_57

95. Aldehyde dehydrogenase (butanal, NAD)
   Butanal + H2O + NAD+ => Butyrate (n-C4:0) + 2 H+ + NADH  (cytosol)
   Genes: k141_87_7

96. Acetyl-CoA:butyrate-CoA transferase, EC 2.8.3.8
   Acetyl-CoA + Butyrate (n-C4:0) => Acetate + Butanoyl-CoA  (cytosol)
   Genes: k141_270_33 and k141_270_34

97. Aldehyde dehydrogenase (phenylacetaldehyde, NAD), EC 1.2.1.39, 1.2.1.5
   H2O + NAD+ + Phenylacetaldehyde <=> 2 H+ + NADH + Phenylacetic acid  (cytosol)
   Genes: k141_143_58 or k141_29_56 or k141_57_36 or k141_85_55 or k141_87_7

98. Aldehyde dehydrogenase (propanal, NADP)
   H2O + NADP+ + Propanal => 2 H+ + NADPH + Propionate (n-C3:0)  (cytosol)
   Genes: k141_30_56 or k141_61_137 or k141_85_55

99. Allose kinase, EC 2.7.1.55
   D-Allose + ATP => ADP + D-Allose 6-phosphate + H+  (cytosol)
   Genes: k141_179_38

100. Allose 6-phosphate isomerase, EC 5.3.1.6
   D-Allose 6-phosphate <=> Allulose 6-phosphate  (cytosol)
   Genes: k141_179_32

101. Allantoate amidohydrolase, EC 3.5.3.9
   Allantoate + 2 H2O + 2 H+ => CO2 + 2 Ammonium + (-)-Ureidoglycolate  (cytosol)
   Genes: k141_72_25 or k141_72_26

102. Altronate hydrolase, EC 4.2.1.7
   D-Altronate => 2-Dehydro-3-deoxy-D-gluconate + H2O  (cytosol)
   Genes: k141_221_21

103. 2-dehydro-3-deoxygluconokinase, EC 2.7.1.178, 2.7.1.45
   2-Dehydro-3-deoxy-D-gluconate + ATP => 2-Dehydro-3-deoxy-D-gluconate 6-phosphate + ADP + H+  (cytosol)
   Genes: k141_185_14 or k141_44_31

104. L-fucose isomerase, EC 5.3.1.3
   D Arabinose <=> D-Ribulose  (cytosol)
   Genes: k141_189_63

105. L-arabinose isomerase, EC 5.3.1.4, 5.3.1.5
   L-Arabinose <=> L-Ribulose  (cytosol)
   Genes: k141_4_75

106. L-ribulokinase (L-ribulose), EC 2.7.1.16
   ATP + L-Ribulose => ADP + H+ + L-Ribulose 5-phosphate  (cytosol)
   Genes: k141_241_24 or k141_4_74

107. L-ribulose-phosphate 4-epimerase, EC 5.1.3.4
   L-Ribulose 5-phosphate <=> D-Xylulose 5-phosphate  (cytosol)
   Genes: k141_188_44 or k141_4_76 or k141_61_62 or k141_85_47

108. Arginine deiminase, EC 3.5.3.6
   L-Arginine + H2O => L-Citrulline + Ammonium  (cytosol)
   Genes: k141_61_120

109. L-ascorbate 6-phosphate lactonase, EC 3.1.1.-
   L-ascorbate-6-phosphate + H2O => 3-keto-L-gulonate-6-phosphate + H+  (cytosol)
   Genes: k141_61_56

110. 3-keto-L-gulonate 6-phosphate decarboxylase, EC 4.1.1.85
   3-keto-L-gulonate-6-phosphate + H+ => CO2 + L-Xylulose 5-phosphate  (cytosol)
   Genes: k141_61_60 or k141_85_45

111. L-xylulose 5-phosphate 3-epimerase, EC 5.-.-.-, 5.1.3.22
   L-Xylulose 5-phosphate => L-Ribulose 5-phosphate  (cytosol)
   Genes: k141_61_61 or k141_85_46

112. 6-phospho-beta-glucosidase
   6-Phospho-beta-D-glucosyl-(1,4)-D-glucose + H2O => D-Glucose 6-phosphate + D-Glucose  (cytosol)
   Genes: k141_192_120 or k141_217_9 or k141_36_27 or k141_78_42

113. 3,5-cyclic-nucleotide phosphodiesterase
   Cyclic diguanosine monophosphate + H2O => 5-Phosphoguanylyl(3->5)guanosine + H+  (cytosol)
   Genes: k141_143_6 or k141_185_11 or k141_185_15 or k141_192_215 or k141_270_35 or k141_29_37 or k141_44_48 or k141_57_81 or k141_87_10

114. Cinnamate dioxygenase, EC 1.14.12.19
   Trans-Cinnamate + H+ + NADH + O2 => Cis-3-(3-carboxyethenyl)-3,5-cyclohexadiene-1,2-diol + NAD+  (cytosol)
   Genes: k141_237_35 and k141_237_36 and k141_237_37 and k141_237_39

115. 2,3-dihydroxycinnamate dehydrogenase, EC 1.3.1.87
   Cis-3-(3-carboxyethenyl)-3,5-cyclohexadiene-1,2-diol + NAD+ => 2,3-dihydroxicinnamic acid + H+ + NADH  (cytosol)
   Genes: k141_237_38

116. Cytidine hydrolase, EC 3.2.2.3, 3.2.2.8
   Cytidine + H2O => Cytosine + D-Ribose  (cytosol)
   Genes: k141_270_92 or k141_4_107 or k141_84_116

117. 2,3-diaminopropionate amonnia lyase, EC 4.3.1.15
   2,3-diaminopropionate + H2O + H+ => 2 Ammonium + Pyruvate  (cytosol)
   Genes: k141_78_12

118. Diacetylchitobiose-6-phosphate hydrolase
   Diacetylchitobiose-6-phosphate + H2O => N-Acetyl-D-glucosamine 6-phosphate + N-Acetyl-D-glucosamine  (cytosol)
   Genes: k141_192_120

119. 2,5-diketo-D-gluconate reductase
   2,5-diketo-D-gluconate + H+ + NADPH => 2-Dehydro-L-gulonate + NADP+  (cytosol)
   Genes: k141_149_56 or k141_30_55

120. 2-Dehydro-L-gulonate reductase to gluconate (NADH)
   2-Dehydro-L-gulonate + H+ + NADH => D-Gluconate + NAD+  (cytosol)
   Genes: k141_85_16

121. 2-Dehydro-L-gulonate reductase to gluconate (NADPH)
   2-Dehydro-L-gulonate + H+ + NADPH => D-Gluconate + NADP+  (cytosol)
   Genes: k141_85_16

122. 2-dehydro-L-gulonate reductase (NADH)
   2-Dehydro-L-gulonate + H+ + NADH => L-Idonate + NAD+  (cytosol)
   Genes: k141_85_16

123. 2-dehydro-L-gulonate reductase (NADPH)
   2-Dehydro-L-gulonate + H+ + NADPH => L-Idonate + NADP+  (cytosol)
   Genes: k141_85_16

124. 2,5-diketo-D-gluconate reductase (NADH)
   2,5-diketo-D-gluconate + H+ + NADH => 5-Dehydro-D-gluconate + NAD+  (cytosol)
   Genes: k141_85_16

125. 2,5-diketo-D-gluconate reductase (NADPH), EC 1.1.1.215
   2,5-diketo-D-gluconate + H+ + NADPH => 5-Dehydro-D-gluconate + NADP+  (cytosol)
   Genes: k141_85_16

126. Deoxyribokinase, EC 2.7.1.15
   ATP + Deoxyribose => 2-Deoxy-D-ribose 5-phosphate + ADP + H+  (cytosol)
   Genes: k141_175_23 or k141_33_8 or k141_66_12 or k141_97_6

127. Deoxyribose-phosphate aldolase, EC 4.1.2.4
   2-Deoxy-D-ribose 5-phosphate => Acetaldehyde + Glyceraldehyde 3-phosphate  (cytosol)
   Genes: k141_4_160

128. Phosphopentomutase 2 (deoxyribose), EC 5.4.2.7
   2-Deoxy-D-ribose 1-phosphate <=> 2-Deoxy-D-ribose 5-phosphate  (cytosol)
   Genes: k141_4_158

129. D(-)-tartrate dehydratase, EC 4.2.1.81
   D-tartrate => H2O + Oxaloacetate  (cytosol)
   Genes: k141_170_8 or k141_251_3 or k141_75_43

130. D-fructose 1-phosphate phosphatase
   D-Fructose 1-phosphate + H2O => D-Fructose + Phosphate  (cytosol)
   Genes: k141_144_4 or k141_252_51 or k141_27_46 or k141_36_6

131. L-fucose isomerase, EC 5.3.1.3
   L-Fucose <=> L-fuculose  (cytosol)
   Genes: k141_189_63

132. L-fuculokinase, EC 2.7.1.51
   ATP + L-fuculose => ADP + L-Fuculose 1-phosphate + H+  (cytosol)
   Genes: k141_189_62

133. Beta-fructofuranosidase, EC 3.2.1.26
   H2O + Sucrose 6-phosphate => D-Fructose + D-Glucose 6-phosphate  (cytosol)
   Genes: k141_33_5

134. Fructose-1-phosphate kinase, EC 2.7.1.56
   ATP + D-Fructose 1-phosphate => ADP + D-Fructose 1,6-bisphosphate + H+  (cytosol)
   Genes: k141_270_86

135. Glycerol-2-phosphate phosphatase, EC 3.1.3.19
   Glycerol 2-phosphate + H2O => Glycerol + Phosphate  (cytosol)
   Genes: k141_237_30

136. Glycerol 2-phosphate phosphatase (periplasmic), EC 3.1.3.19
   Glycerol 2-phosphate + H2O => Glycerol + Phosphate  (periplasm)
   Genes: k141_152_32 or k141_263_17

137. Galactarate dehydratase, EC 4.2.1.42
   D-Galactarate => 5-Dehydro-4-deoxy-D-glucarate + H2O  (cytosol)
   Genes: k141_170_40 or k141_221_58

138. 5-dehydro-4-deoxyglucarate aldolase, EC 4.1.2.20
   5-Dehydro-4-deoxy-D-glucarate => 2-Hydroxy-3-oxopropanoate + Pyruvate  (cytosol)
   Genes: k141_221_56

139. Hydroxypyruvate isomerase, EC 5.3.1.22
   Hydroxypyruvate <=> 2-Hydroxy-3-oxopropanoate  (cytosol)
   Genes: k141_72_19

140. Tartronate semialdehyde reductase, EC 1.1.1.60
   2-Hydroxy-3-oxopropanoate + H+ + NADH <=> (R)-Glycerate + NAD+  (cytosol)
   Genes: k141_221_55 or k141_72_20

141. L-galactonate oxidoreductase, EC 1.1.1.
   L-Galactonate + NAD+ => H+ + NADH + D-Tagaturonate  (cytosol)
   Genes: k141_4_184

142. Glucuronate isomerase (D-galacturonate), EC 5.3.1.12
   D-Galacturonate <=> D-Tagaturonate  (cytosol)
   Genes: k141_221_22

143. Tagaturonate reductase, EC 1.1.1.58
   D-Altronate + NAD+ <=> H+ + NADH + D-Tagaturonate  (cytosol)
   Genes: k141_241_14

144. Galactonate dehydratase, EC 4.2.1.140, 4.2.1.6
   D-Galactonate => 2-Dehydro-3-deoxy-D-galactonate + H2O  (cytosol)
   Genes: k141_144_9

145. 2-dehydro-3-deoxygalactonokinase, EC 2.7.1.178, 2.7.1.58
   2-Dehydro-3-deoxy-D-galactonate + ATP => 2-Dehydro-3-deoxy-D-galactonate 6-phosphate + ADP + H+  (cytosol)
   Genes: k141_144_7

146. Aldose-1-epimerase, EC 5.1.3.3
   Beta D-Galactose => D-Galactose  (periplasm)
   Genes: k141_84_13

147. A-galactosidase (melibiose), EC 3.2.1.22
   H2O + Melibiose => D-Galactose + D-Glucose  (cytosol)
   Genes: k141_179_2 or k141_263_36

148. Galactokinase, EC 2.7.1.6
   ATP + D-Galactose <=> ADP + Alpha-D-Galactose 1-phosphate + H+  (cytosol)
   Genes: k141_84_12

149. Glucarate dehydratase, EC 4.2.1.40
   D-Glucarate => 5-Dehydro-4-deoxy-D-glucarate + H2O  (cytosol)
   Genes: k141_189_77 or k141_189_78

150. Galactitol-1-phosphate dehydrogenase, EC 1.1.1.251
   Galactitol 1-phosphate + NAD+ <=> H+ + NADH + D-Tagatose 6-phosphate  (cytosol)
   Genes: k141_152_27 or k141_170_41 or k141_44_40 or k141_85_84

151. Phosphofructokinase, EC 2.7.1.11, 2.7.1.144, 2.7.1.56
   ATP + D-Tagatose 6-phosphate => ADP + H+ + D-Tagatose 1,6-biphosphate  (cytosol)
   Genes: k141_192_109 or k141_44_36 or k141_66_48

152. Glycolate oxidase
   Glycolate + Ubiquinone-8 => Glyoxylate + Ubiquinol-8  (cytosol)
   Genes: k141_64_36 or (k141_64_34 and k141_64_35 and k141_64_36)

153. Glycolate oxidase
   Glycolate + Menaquinone 8 => Glyoxylate + Menaquinol 8  (cytosol)
   Genes: k141_64_36 or (k141_64_34 and k141_64_35 and k141_64_36)

154. Glycolate oxidase
   2-Demethylmenaquinone 8 + Glycolate => 2-Demethylmenaquinol 8 + Glyoxylate  (cytosol)
   Genes: k141_64_36 or (k141_64_34 and k141_64_35 and k141_64_36)

155. 3-phosphohydroxypyruvate phosphatase
   3-Phosphohydroxypyruvate + H2O => Hydroxypyruvate + Phosphate  (cytosol)
   Genes: k141_192_197

156. Hydroxypyruvate reductase (NADH), EC 1.1.1.26, 1.1.1.29, 1.1.1.81
   H+ + Hydroxypyruvate + NADH => (R)-Glycerate + NAD+  (cytosol)
   Genes: k141_261_4 or k141_264_128 or k141_78_52 or k141_85_16

157. Hydroxypyruvate reductase (NADPH), EC 1.1.1.79, 1.1.1.81
   H+ + Hydroxypyruvate + NADPH => (R)-Glycerate + NADP+  (cytosol)
   Genes: k141_264_128 or k141_78_52 or k141_85_16

158. Myo-Inositol:oxygen oxidoreductase, EC 1.13.99.1
   Myo-Inositol + O2 <=> D-Glucuronate + H2O + H+  (cytosol)
   Genes: k141_188_156

159. Glucuronate isomerase (D-glucuronate), EC 5.3.1.12
   D-Glucuronate <=> D-Fructuronate  (cytosol)
   Genes: k141_221_22

160. Mannonate oxidoreductase, EC 1.1.1.57
   D-Mannonate + NAD+ <=> D-Fructuronate + H+ + NADH  (cytosol)
   Genes: k141_217_26 or k141_4_221

161. B-galactosidase, EC 3.2.1.108, 3.2.1.23
   H2O + Lactose => D-Galactose + D-Glucose  (cytosol)
   Genes: k141_112_7 or k141_221_8 or k141_87_42

162. B-galactosidase, EC 3.2.1.108, 3.2.1.23
   H2O + Lactose => D-Galactose + D-Glucose  (periplasm)
   Genes: k141_112_7

163. Lyxose isomerase, EC 5.3.1.-
   L-Lyxose => L-Xylulose  (cytosol)
   Genes: k141_66_35

164. L-xylulokinase, EC 2.7.1.53
   ATP + L-Xylulose => ADP + H+ + L-Xylulose 5-phosphate  (cytosol)
   Genes: k141_4_74 or k141_85_44

165. Malate decarboxylating oxidoreductase (decarboxylating), EC 1.1.1.83
   D-Malate + NAD+ => CO2 + NADH + Pyruvate  (cytosol)
   Genes: k141_192_184

166. 2-O-alpha-mannosyl-6-phosphate-D-glycerate hydrolase, EC 3.2.1.170
   H2O + 2(alpha-D-Mannosyl-6-phosphate)-D-glycerate => (R)-Glycerate + D-Mannose 6-phosphate  (cytosol)

167. Mannose 6-phosphate phosphatase
   H2O + D-Mannose 6-phosphate => D-Mannose + Phosphate  (cytosol)
   Genes: k141_144_4 or k141_150_64 or k141_192_113 or k141_252_51

168. Hexokinase (D-mannose:ATP), EC 2.7.1.1, 2.7.1.7
   ATP + D-Mannose => ADP + H+ + D-Mannose 6-phosphate  (cytosol)
   Genes: k141_263_28 or k141_264_40

169. Phosphomannomutase, EC 5.4.2.8
   D-Mannose 1-phosphate <=> D-Mannose 6-phosphate  (cytosol)
   Genes: k141_186_19 or k141_221_102

170. 1-O-Methyl-Beta-D-glucuronidase
   H2O + 1-O-methyl-Beta-D-glucuronate => D-Glucuronate + Methanol  (cytosol)
   Genes: k141_170_3

171. Alcohol dehydrogenase (methanol), EC 1.1.1.244
   Methanol + NAD+ <=> Formaldehyde + H+ + NADH  (cytosol)
   Genes: k141_192_118 or k141_85_57 or k141_87_54

172. D-mannonate hydrolyase, EC 4.2.1.8
   D-Mannonate => 2-Dehydro-3-deoxy-D-gluconate + H2O  (cytosol)
   Genes: k141_4_222

173. 2-Oxobutanoate formate lyase, EC 2.3.1.54
   2-Oxobutanoate + CoA => Formate + Propanoyl-CoA  (cytosol)
   Genes: k141_10_10 or k141_38_9 or k141_59_6 or k141_66_89 or (k141_10_10 and k141_10_9) or (k141_221_46 and k141_59_7) or (k141_252_53 and k141_66_89) or (k141_59_6 and k141_59_7) or (k141_38_9 and k141_59_6 and k141_59_7)

174. Formyl-CoA Transferase, EC 2.8.3.16
   Formyl-CoA(4-) + Oxalate <=> Formate + Oxalyl-CoA  (cytosol)
   Genes: k141_26_9

175. Oxalyl-CoA decarboxylase, EC 4.1.1.8
   H+ + Oxalyl-CoA => CO2 + Formyl-CoA(4-)  (cytosol)
   Genes: k141_26_8

176. Ring 1,2-phenylacetyl-CoA epoxidase (NADPH)
   H+ + NADPH + O2 + Phenylacetyl-CoA => H2O + NADP+ + Ring 1,2-epoxyphenylacetyl-CoA  (cytosol)
   Genes: k141_252_105

177. Ring 1,2-epoxyphenylacetyl-CoA isomerase (oxepin-CoA forming)
   Ring 1,2-epoxyphenylacetyl-CoA <=> 2-oxepin-2(3H)-ylideneacetyl-CoA  (cytosol)
   Genes: k141_27_17

178. Oxepin-CoA hydrolase/ 3-oxo-5,6-dehydrosuberyl-CoA semialdehyde dehydrogenase (NADP+)
   2-oxepin-2(3H)-ylideneacetyl-CoA + 2 H2O + NADP+ => 3-oxo-5,6-dehydrosuberyl-CoA + 2 H+ + NADPH  (cytosol)

179. 3-oxo-5,6-dehydrosuberyl-CoA thiolase, EC 2.3.1.223
   3-oxo-5,6-dehydrosuberyl-CoA + CoA => 2,3-dehydroadipyl-CoA + Acetyl-CoA  (cytosol)
   Genes: k141_103_22 or (k141_103_22 and k141_27_17)

180. 2,3-dehydroadipyl-CoA hydratase, EC 4.2.1.17
   2,3-dehydroadipyl-CoA + H2O <=> (3S)-3-Hydroxyadipyl-CoA  (cytosol)
   Genes: k141_103_23 or k141_27_97 or k141_4_101

181. Acetyl-CoA:acetoacetyl-CoA transferase, EC 2.8.3.8, 2.8.3.9
   Acetoacetate + Acetyl-CoA => Acetoacetyl-CoA + Acetate  (cytosol)
   Genes: k141_192_76 or (k141_270_33 and k141_270_34)

182. Acetyl-CoA:hexanoate-CoA transferase, EC 2.8.3.8
   Acetyl-CoA + Hexanoate (n-C6:0) => Acetate + Hexanoyl-CoA (n-C6:0CoA)  (cytosol)
   Genes: k141_270_33 and k141_270_34

183. Phytase (periplasm)
   6 H2O + Myo-Inositol hexakisphosphate => Myo-Inositol + 6 Phosphate  (periplasm)
   Genes: k141_98_18

184. Propane-1,2-diol:NADP+ 1-oxidoreductase, EC 1.1.1
   H+ + D-Lactaldehyde + NADPH => (R)-Propane-1,2-diol + NADP+  (cytosol)
   Genes: k141_30_55 or k141_87_24

185. Phenylpropanoate Dioxygenase, EC 1.14.12.19
   H+ + NADH + O2 + Phenylpropanoate => Cis-3-(3-carboxyethyl)-3,5-cyclohexadiene-1,2-diol + NAD+  (cytosol)
   Genes: k141_237_35 and k141_237_36 and k141_237_37 and k141_237_39

186. 2,3-dihydroxyphenylpropionate dehydrogenase, EC 1.3.1.87
   Cis-3-(3-carboxyethyl)-3,5-cyclohexadiene-1,2-diol + NAD+ => 3-(2,3-Dihydroxyphenyl)propanoate + H+ + NADH  (cytosol)
   Genes: k141_237_38

187. Ribose 5-phosphate phosphatase
   H2O + Alpha-D-Ribose 5-phosphate => Phosphate + D-Ribose  (periplasm)
   Genes: k141_152_32 or k141_263_17

188. L-rhamnose isomerase, EC 5.3.1.14
   L-Rhamnose <=> L-Rhamnulose  (cytosol)
   Genes: k141_66_35

189. Rhamnulokinase, EC 2.7.1.5
   ATP + L-Rhamnulose => ADP + H+ + L-Rhamnulose 1-phosphate  (cytosol)
   Genes: k141_66_36

190. Ribulose-5-Phosphate Phosphatase
   H2O + D-Ribulose 5-phosphate => Phosphate + D-Ribulose  (cytosol)
   Genes: k141_27_46

191. Sucrose hydrolyzing enzyme, EC 2.4.1.10, 2.4.1.4, 2.4.1.9, 3.2.1.10, 3.2.1.20, 3.2.1.26, 3.2.1.48
   H2O + Sucrose => D-Fructose + D-Glucose  (cytosol)
   Genes: k141_33_5 or k141_61_109

192. D Tagatose 1 phosphate kinase
   ATP + D-Tagatose-1-phosphate => ADP + 3 H+ + D-Tagatose 1,6-biphosphate  (cytosol)
   Genes: k141_192_109

193. L(+)-tartrate dehydratase, EC 4.2.1.32
   L-tartrate => H2O + Oxaloacetate  (cytosol)
   Genes: k141_30_6 and k141_30_7

194. Taurine dioxygenase, EC 1.14.11.17
   2-Oxoglutarate + O2 + Taurine => Aminoacetaldehyde + CO2 + H+ + Sulfite + Succinate  (cytosol)
   Genes: k141_263_6

195. Alpha,alpha-trehalase (periplasm), EC 3.2.1.28
   H2O + Trehalose => 2 D-Glucose  (periplasm)
   Genes: k141_182_15

196. UDP-N-acetyl-D-galactosamine pyrophosphohydrolase (periplasm), EC 3.6.1.45
   H2O + UDP-N-acetyl-D-galactosamine => N-Acetyl-D-galactosamine 1-phosphate + 2 H+ + UMP  (periplasm)
   Genes: k141_45_13

197. N-acetyl-D-galactosamine 1-phosphatase (periplasm), EC 3.1.3.10
   N-Acetyl-D-galactosamine 1-phosphate + H2O => N-Acetyl-D-galactosamine + Phosphate  (periplasm)

198. UDP-N-acetyl-D-glucosamine pyrophosphohydrolase (periplasm), EC 3.6.1.45
   H2O + UDP-N-acetyl-D-glucosamine => N-Acetyl-D-glucosamine 1-phosphate + 2 H+ + UMP  (periplasm)
   Genes: k141_45_13

199. UDPgalactose pyrophosphohydrolase, EC 3.6.1.45
   H2O + UDPgalactose => Alpha-D-Galactose 1-phosphate + 2 H+ + UMP  (periplasm)
   Genes: k141_45_13

200. D-galactose 1-phosphatase, EC 3.1.3.94
   Alpha-D-Galactose 1-phosphate + H2O => D-Galactose + Phosphate  (periplasm)
   Genes: k141_264_151

201. UDPglucose pyrophosphohydrolase, EC 3.6.1.45, 3.6.1.8, 3.6.1.9
   H2O + UDPglucose => D-Glucose 1-phosphate + 2 H+ + UMP  (periplasm)
   Genes: k141_45_13

202. UDP-D-glucuronate pyrophosphohydrolase (periplasm)
   H2O + UDP-D-glucuronate => D-Glucuronate 1-phosphate + 2 H+ + UMP  (periplasm)
   Genes: k141_45_13

203. Uridine hydrolase, EC 3.2.2.3
   H2O + Uridine => D-Ribose + Uracil  (cytosol)
   Genes: k141_270_92 or k141_4_107 or k141_84_116

204. Acyl-CoA dehydrogenase (pentanoyl-CoA)
   FAD + Pentanoyl-CoA <=> FADH2 + Pent-2-enoyl-CoA  (cytosol)
   Genes: k141_149_45 or k141_4_98

205. Xylose isomerase, EC 5.3.1.5
   D-Xylose <=> D-Xylulose  (cytosol)
   Genes: k141_85_29

206. Xylulokinase, EC 2.7.1.17
   ATP + D-Xylulose => ADP + H+ + D-Xylulose 5-phosphate  (cytosol)
   Genes: k141_4_74 or k141_85_28

207. Gamma-glutamyl-gamma aminobutyric acid dehydrogenase, EC 1.2.1.-
   Gamma-glutamyl-gamma-butyraldehyde + H2O + NADP+ <=> Gamma-glutamyl-gamma aminobutyric acid + 2 H+ + NADPH  (cytosol)
   Genes: k141_29_56

208. Gamma-glutamyl-gamma-aminobutyric acid hydrolase, EC 3.5.1.94
   Gamma-glutamyl-gamma aminobutyric acid + H2O => 4-Aminobutanoate + L-Glutamate  (cytosol)
   Genes: k141_29_54

209. Gamma glutamyl putrescine synthase, EC 6.3.1.11
   ATP + L-Glutamate + Putrescine => ADP + Gamma-glutamyl-putrescine + H+ + Phosphate  (cytosol)
   Genes: k141_29_53

210. Gamma glutamyl putrescine oxidase
   Gamma-glutamyl-putrescine + H2O + O2 => Gamma-glutamyl-gamma-butyraldehyde + Hydrogen peroxide + Ammonium  (cytosol)
   Genes: k141_29_57

Genes: k141_66_59, k141_30_56, k141_85_16, k141_87_48, k141_87_45, k141_61_134, k141_189_25, k141_192_305, k141_85_35, k141_192_120, k141_217_9, k141_36_27, k141_78_42, k141_192_76, k141_270_33, k141_270_34, k141_179_55, k141_87_33, k141_143_77, k141_221_145, k141_270_92, k141_4_107, k141_84_116, k141_221_67, k141_84_101, k141_192_118, k141_85_57, k141_87_54, k141_174_1, k141_212_30, k141_237_42, k141_57_69, k141_85_55, k141_143_58, k141_29_56, k141_57_36, k141_87_7, k141_192_132, k141_65_25, k141_30_62, k141_61_137, k141_72_10, k141_263_17, k141_36_6, k141_179_38, k141_179_32, k141_72_25, k141_72_26, k141_179_37, k141_221_21, k141_188_76, k141_221_143, k141_221_142, k141_189_63, k141_4_75, k141_61_120, k141_61_56, k141_143_6, k141_185_11, k141_185_15, k141_192_215, k141_270_35, k141_29_37, k141_44_48, k141_57_81, k141_87_10, k141_237_35, k141_237_36, k141_237_37, k141_237_39, k141_78_12, k141_144_7, k141_185_14, k141_44_31, k141_144_8, k141_103_23, k141_27_97, k141_4_101, k141_182_17, k141_182_18, k141_143_88, k141_143_89, k141_182_16, k141_237_38, k141_87_46, k141_270_4, k141_149_56, k141_30_55, k141_175_23, k141_33_8, k141_66_12, k141_97_6, k141_4_160, k141_170_8, k141_251_3, k141_75_43, k141_144_4, k141_252_51, k141_27_46, k141_150_64, k141_189_62, k141_189_65, k141_61_62, k141_33_5, k141_26_9, k141_270_86, k141_237_30, k141_152_32, k141_85_76, k141_84_103, k141_221_73, k141_84_100, k141_264_151, k141_170_40, k141_221_58, k141_4_184, k141_144_9, k141_84_12, k141_84_13, k141_179_2, k141_263_36, k141_192_113, k141_29_54, k141_29_57, k141_29_53, k141_221_56, k141_189_77, k141_189_78, k141_152_27, k141_170_41, k141_44_40, k141_85_84, k141_66_84, k141_84_159, k141_64_36, k141_64_34, k141_64_35, k141_33_9, k141_66_58, k141_188_100, k141_61_136, k141_24_32, k141_221_22, k141_263_28, k141_264_40, k141_144_76, k141_87_47, k141_87_50, k141_72_19, k141_192_197, k141_261_4, k141_264_128, k141_78_52, k141_61_135, k141_188_156, k141_61_60, k141_85_45, k141_112_7, k141_221_8, k141_87_42, k141_57_12, k141_189_66, k141_87_24, k141_66_35, k141_85_65, k141_192_184, k141_170_7, k141_186_20, k141_217_26, k141_4_221, k141_4_98, k141_87_32, k141_195_39, k141_87_30, k141_87_31, k141_170_3, k141_29_27, k141_4_20, k141_54_1, k141_61_109, k141_66_7, k141_188_77, k141_78_57, k141_78_55, k141_4_222, k141_10_10, k141_38_9, k141_59_6, k141_66_89, k141_10_9, k141_221_46, k141_59_7, k141_252_53, k141_78_58, k141_26_8, k141_103_22, k141_27_17, k141_252_105, k141_192_109, k141_44_36, k141_66_48, k141_186_19, k141_221_102, k141_29_73, k141_84_90, k141_85_80, k141_98_18, k141_192_279, k141_221_47, k141_27_49, k141_188_38, k141_4_158, k141_10_7, k141_143_50, k141_27_50, k141_241_24, k141_4_74, k141_188_44, k141_4_76, k141_85_47, k141_66_36, k141_66_34, k141_36_16, k141_241_14, k141_30_6, k141_30_7, k141_263_6, k141_221_69, k141_212_22, k141_221_62, k141_44_35, k141_192_278, k141_29_72, k141_182_15, k141_185_21, k141_221_55, k141_72_20, k141_45_13, k141_150_24, k141_84_10, k141_85_86, k141_84_11, k141_149_45, k141_61_61, k141_85_46, k141_85_29, k141_85_28, k141_85_44

Subsystem: Alternate Carbon Metabolism